2-Oxocarboxylic acid metabolism - Arachidicoccus ginsenosidivorans
KEGG pathway agi01210
Organism: Arachidicoccus ginsenosidivorans (Prokaryotes > Bacteria > Bacteroidota > Arachidicoccus)
Projected from a reference pathway through KEGG orthologs, so not all of it need apply to this organism.
Class: Pathway map

Valine/isoleucine biosynthesis, pyruvate => valine / 2-oxobutanoate => isoleucine (module M00019, complete in this genome)
1. Pyruvate => (S)-2-Acetolactate. (S)-2-Acetolactate + CO2 <=> 2 Pyruvate (R00226, EC 2.2.1.6). Catalysed by acetolactate synthase I/II/III large subunit: ilvB (FSB73_17435); acetolactate synthase I/III small subunit: ilvN (FSB73_17440).
2. (S)-2-Acetolactate <=> 3-Hydroxy-3-methyl-2-oxobutanoic acid (R05071, EC 1.1.1.86). Catalysed by ketol-acid reductoisomerase: ilvC (FSB73_17450).
3. 3-Hydroxy-3-methyl-2-oxobutanoic acid => (R)-2,3-Dihydroxy-3-methylbutanoate. (R)-2,3-Dihydroxy-3-methylbutanoate + NADP+ <=> 3-Hydroxy-3-methyl-2-oxobutanoic acid + NADPH + H+ (R04440, EC 1.1.1.86). Catalysed by ketol-acid reductoisomerase: ilvC.
* Alternative to steps 2-3: (S)-2-Acetolactate => (R)-2,3-Dihydroxy-3-methylbutanoate. (R)-2,3-Dihydroxy-3-methylbutanoate + NADP+ <=> (S)-2-Acetolactate + NADPH + H+ (R04439, EC 1.1.1.86). Catalysed by ketol-acid reductoisomerase: ilvC.
4. (R)-2,3-Dihydroxy-3-methylbutanoate => 3-Methyl-2-oxobutanoic acid. (R)-2,3-Dihydroxy-3-methylbutanoate <=> 3-Methyl-2-oxobutanoic acid + H2O (R04441, EC 4.2.1.9). Catalysed by dihydroxy-acid dehydratase: ilvD (FSB73_12105), ilvD (FSB73_17430).
5. 3-Methyl-2-oxobutanoic acid <=> L-Valine. L-Valine + 2-Oxoglutarate <=> 3-Methyl-2-oxobutanoic acid + L-Glutamate (R01214, EC 2.6.1.42). Catalysed by branched-chain amino acid aminotransferase: FSB73_15865.
6. New starting compound: 2-Oxobutanoate => (S)-2-Aceto-2-hydroxybutanoate. Pyruvate + 2-Oxobutanoate <=> (S)-2-Aceto-2-hydroxybutanoate + CO2 (R08648, EC 2.2.1.6). Catalysed by acetolactate synthase I/II/III large subunit: ilvB; acetolactate synthase I/III small subunit: ilvN.
7. (S)-2-Aceto-2-hydroxybutanoate <=> (R)-3-Hydroxy-3-methyl-2-oxopentanoate (R05069, EC 1.1.1.86). Catalysed by ketol-acid reductoisomerase: ilvC.
8. (R)-3-Hydroxy-3-methyl-2-oxopentanoate => (R)-2,3-Dihydroxy-3-methylpentanoate. (R)-2,3-Dihydroxy-3-methylpentanoate + NADP+ <=> (R)-3-Hydroxy-3-methyl-2-oxopentanoate + NADPH + H+ (R05068, EC 1.1.1.86). Catalysed by ketol-acid reductoisomerase: ilvC.
9. (R)-2,3-Dihydroxy-3-methylpentanoate => (S)-3-Methyl-2-oxopentanoic acid. (R)-2,3-Dihydroxy-3-methylpentanoate <=> (S)-3-Methyl-2-oxopentanoic acid + H2O (R05070, EC 4.2.1.9). Catalysed by dihydroxy-acid dehydratase: ilvD.
10. (S)-3-Methyl-2-oxopentanoic acid <=> L-Isoleucine. L-Isoleucine + 2-Oxoglutarate <=> (S)-3-Methyl-2-oxopentanoic acid + L-Glutamate (R02199, EC 2.6.1.42). Catalysed by branched-chain amino acid aminotransferase: FSB73_15865.

Citrate cycle, first carbon oxidation, oxaloacetate => 2-oxoglutarate (module M00010, complete in this genome)
1. Oxaloacetate + Acetyl-CoA => Citrate. Citrate + CoA <=> Acetyl-CoA + H2O + Oxaloacetate (R00351, EC 2.3.3.1, 2.3.3.5). Catalysed by citrate synthase: FSB73_09165; 2-methylcitrate synthase: prpC (FSB73_05900).
2. Citrate => Isocitrate. Citrate <=> cis-Aconitate + H2O (R01325, EC 4.2.1.3). Catalysed by aconitate hydratase: FSB73_02680. Then: Isocitrate <=> cis-Aconitate + H2O (R01900, EC 4.2.1.3). Catalysed by aconitate hydratase: FSB73_02680. Alternatively: Citrate <=> Isocitrate (R01324, EC 4.2.1.3). Catalysed by aconitate hydratase: FSB73_02680.
3. Isocitrate => 2-Oxoglutarate. Isocitrate + NADP+ <=> Oxalosuccinate + NADPH + H+ (R01899, EC 1.1.1.42). Catalysed by isocitrate dehydrogenase: FSB73_01960, FSB73_14650. Then: Oxalosuccinate <=> 2-Oxoglutarate + CO2 (R00268, EC 1.1.1.42). Catalysed by isocitrate dehydrogenase: FSB73_01960, FSB73_14650. Alternatively: Isocitrate + NADP+ <=> 2-Oxoglutarate + CO2 + NADPH + H+ (R00267, EC 1.1.1.42). Catalysed by isocitrate dehydrogenase: FSB73_01960, FSB73_14650.

Leucine biosynthesis, 2-oxoisovalerate => 2-oxoisocaproate (module M00432, complete in this genome)
1. 3-Methyl-2-oxobutanoic acid + Acetyl-CoA => alpha-Isopropylmalate. alpha-Isopropylmalate + CoA <=> Acetyl-CoA + 3-Methyl-2-oxobutanoic acid + H2O (R01213, EC 2.3.3.13). Catalysed by 2-isopropylmalate synthase: FSB73_17400.
2. alpha-Isopropylmalate => (2R,3S)-3-Isopropylmalate. alpha-Isopropylmalate <=> 2-Isopropylmaleate + H2O (R03968, EC 4.2.1.33). Catalysed by 3-isopropylmalate/(R)-2-methylmalate dehydratase large subunit: leuC (FSB73_17405); 3-isopropylmalate/(R)-2-methylmalate dehydratase small subunit: leuD (FSB73_17410). Then: (2R,3S)-3-Isopropylmalate <=> 2-Isopropylmaleate + H2O (R04001, EC 4.2.1.33). Catalysed by 3-isopropylmalate/(R)-2-methylmalate dehydratase large subunit: leuC; 3-isopropylmalate/(R)-2-methylmalate dehydratase small subunit: leuD.
3. (2R,3S)-3-Isopropylmalate => 4-Methyl-2-oxopentanoate. (2R,3S)-3-Isopropylmalate + NAD+ <=> (2S)-2-Isopropyl-3-oxosuccinate + NADH + H+ (R04426, EC 1.1.1.85). Catalysed by 3-isopropylmalate dehydrogenase: leuB (FSB73_17425). Then: 4-Methyl-2-oxopentanoate + CO2 <=> (2S)-2-Isopropyl-3-oxosuccinate (R01652). Non-enzymatic.

Ornithine biosynthesis, glutamate => ornithine (module M00028, partly present)
1. L-Glutamate => N-Acetyl-L-glutamate. Reaction R00259. No gene is listed for this step.
2. N-Acetyl-L-glutamate => N-Acetyl-L-glutamate 5-phosphate. ATP + N-Acetyl-L-glutamate <=> ADP + N-Acetyl-L-glutamate 5-phosphate (R02649, EC 2.7.2.8). Catalysed by acetylglutamate kinase: argB (FSB73_03460).
3. N-Acetyl-L-glutamate 5-phosphate => N-Acetyl-L-glutamate 5-semialdehyde. N-Acetyl-L-glutamate 5-semialdehyde + Orthophosphate + NADP+ <=> N-Acetyl-L-glutamate 5-phosphate + NADPH + H+ (R03443, EC 1.2.1.38). Catalysed by N-acetyl-gamma-glutamyl-phosphate reductase: FSB73_03475.
4. N-Acetyl-L-glutamate 5-semialdehyde => N-Acetylornithine. Reaction R02283. No gene is listed for this step.
5. N-Acetylornithine => L-Ornithine. N-Acetylornithine + H2O <=> Acetate + L-Ornithine (R00669, EC 3.5.1.16). Catalysed by acetylornithine deacetylase: FSB73_03455.

Isoleucine biosynthesis, pyruvate => 2-oxobutanoate (module M00535, partly present)
1. Pyruvate => (R)-2-Methylmalate. Reaction R07399. No gene is listed for this step.
2. (R)-2-Methylmalate => 2-Methylmaleate. (R)-2-Methylmalate <=> 2-Methylmaleate + H2O (R03896, EC 4.2.1.35). Catalysed by 3-isopropylmalate/(R)-2-methylmalate dehydratase large subunit: leuC; 3-isopropylmalate/(R)-2-methylmalate dehydratase small subunit: leuD.
3. 2-Methylmaleate => D-erythro-3-Methylmalate. 2-Methylmaleate + H2O <=> D-erythro-3-Methylmalate (R03898, EC 4.2.1.35). Catalysed by 3-isopropylmalate/(R)-2-methylmalate dehydratase large subunit: leuC; 3-isopropylmalate/(R)-2-methylmalate dehydratase small subunit: leuD.
4. D-erythro-3-Methylmalate => 2-Oxobutanoate. 2-Oxobutanoate + CO2 + NADH + H+ <=> D-erythro-3-Methylmalate + NAD+ (R00994, EC 1.1.1.85). Catalysed by 3-isopropylmalate dehydrogenase: leuB.

Further reactions
* L-Aspartate => 4-Phospho-L-aspartate. ATP + L-Aspartate <=> ADP + 4-Phospho-L-aspartate (R00480, EC 2.7.2.4). Catalysed by aspartate kinase: FSB73_13775, FSB73_15050.
* 4-Phospho-L-aspartate => L-Aspartate 4-semialdehyde. L-Aspartate 4-semialdehyde + Orthophosphate + NADP+ <=> 4-Phospho-L-aspartate + NADPH + H+ (R02291, EC 1.2.1.11). Catalysed by aspartate-semialdehyde dehydrogenase: FSB73_14935.
* Links 2-Oxoglutarate + L-Phenylalanine and L-Glutamate + Phenylpyruvate. L-Phenylalanine + 2-Oxoglutarate <=> Phenylpyruvate + L-Glutamate (R00694, EC 2.6.1.1). Catalysed by aspartate aminotransferase: FSB73_08315.
* Links 2-Oxoglutarate + L-Tyrosine and L-Glutamate + 3-(4-Hydroxyphenyl)pyruvate. L-Tyrosine + 2-Oxoglutarate <=> 3-(4-Hydroxyphenyl)pyruvate + L-Glutamate (R00734, EC 2.6.1.1). Catalysed by aspartate aminotransferase: FSB73_08315.
* 2-Oxoglutarate => Succinyl-CoA. 2-Oxoglutarate + CoA + NAD+ <=> Succinyl-CoA + CO2 + NADH + H+ (R08549, EC 1.2.1.105). Catalysed by dihydrolipoyl dehydrogenase: lpdA (FSB73_01625); 2-oxoglutarate dehydrogenase E2 component (dihydrolipoamide succinyltransferase): odhB (FSB73_13005), FSB73_13740.
* 2-Oxoadipate => Glutaryl-CoA. 2-Oxoadipate + CoA + NAD+ <=> Glutaryl-CoA + CO2 + NADH + H+ (R01933, EC 1.2.1.-). Catalysed by dihydrolipoyl dehydrogenase: lpdA; 2-oxoglutarate dehydrogenase E2 component (dihydrolipoamide succinyltransferase): odhB, FSB73_13740.
* Pyruvate => Acetyl-CoA. Pyruvate + CoA + NAD+ <=> Acetyl-CoA + CO2 + NADH + H+ (R00209, EC 1.2.1.104). Catalysed by pyruvate dehydrogenase E1 component subunit beta: FSB73_15820; dihydrolipoyl dehydrogenase: lpdA; pyruvate dehydrogenase E2 component (dihydrolipoyllysine-residue acetyltransferase): FSB73_12570.
* 3-Methyl-2-oxobutanoic acid => 2-Methylpropanoyl-CoA. 3-Methyl-2-oxobutanoic acid + CoA + NAD+ <=> 2-Methylpropanoyl-CoA + CO2 + NADH + H+ (R01210, EC 1.2.1.25). Catalysed by dihydrolipoyl dehydrogenase: lpdA.
* 2-Oxobutanoate <=> (S)-2-Aminobutanoate. (S)-2-Aminobutanoate + 2-Oxoglutarate <=> 2-Oxobutanoate + L-Glutamate (R10991, EC 2.6.1.42). Catalysed by branched-chain amino acid aminotransferase: FSB73_15865.
* (S)-3-Methyl-2-oxopentanoic acid => (S)-2-Methylbutanoyl-CoA. (S)-3-Methyl-2-oxopentanoic acid + CoA + NAD+ <=> (S)-2-Methylbutanoyl-CoA + CO2 + NADH + H+ (R03171, EC 1.2.1.25). Catalysed by dihydrolipoyl dehydrogenase: lpdA.
* Oxaloacetate <=> L-Aspartate. L-Aspartate + 2-Oxoglutarate <=> Oxaloacetate + L-Glutamate (R00355, EC 2.6.1.1). Catalysed by aspartate aminotransferase: FSB73_08315.
* alpha-Isopropylmalate => (2R,3S)-3-Isopropylmalate. (2R,3S)-3-Isopropylmalate <=> alpha-Isopropylmalate (R10170, EC 4.2.1.33). Catalysed by 3-isopropylmalate/(R)-2-methylmalate dehydratase large subunit: leuC; 3-isopropylmalate/(R)-2-methylmalate dehydratase small subunit: leuD.
* (2R,3S)-3-Isopropylmalate => 4-Methyl-2-oxopentanoate. (2R,3S)-3-Isopropylmalate + NAD+ <=> 4-Methyl-2-oxopentanoate + CO2 + NADH + H+ (R10052, EC 1.1.1.85). Catalysed by 3-isopropylmalate dehydrogenase: leuB.
* 4-Methyl-2-oxopentanoate <=> L-Leucine. L-Leucine + 2-Oxoglutarate <=> 4-Methyl-2-oxopentanoate + L-Glutamate (R01090, EC 2.6.1.42). Catalysed by branched-chain amino acid aminotransferase: FSB73_15865.
* 4-Methyl-2-oxopentanoate => 3-Methylbutanoyl-CoA. 4-Methyl-2-oxopentanoate + CoA + NAD+ <=> 3-Methylbutanoyl-CoA + CO2 + NADH + H+ (R01651, EC 1.2.1.25). Catalysed by dihydrolipoyl dehydrogenase: lpdA.
* 2-(2'-Methylthio)ethylmalic acid <=> 3-(2'-Methylthio)ethylmalic acid (R08620, EC 4.2.1.170). Catalysed by 3-isopropylmalate/(R)-2-methylmalate dehydratase large subunit: leuC.
* Links 2-Oxo-5-methylthiopentanoic acid and Homomethionine. 2-Oxo-5-methylthiopentanoic acid + L-Amino acid <=> Homomethionine + 2-Oxo acid (R08622, EC 2.6.1.-). Catalysed by branched-chain amino acid aminotransferase: FSB73_15865.
* 2-(3'-Methylthio)propylmalic acid <=> 3-(3'-Methylthio)propylmalic acid (R08624, EC 4.2.1.170). Catalysed by 3-isopropylmalate/(R)-2-methylmalate dehydratase large subunit: leuC.
* Links 2-Oxo-6-methylthiohexanoic acid and Dihomomethionine. 2-Oxo-6-methylthiohexanoic acid + L-Amino acid <=> Dihomomethionine + 2-Oxo acid (R08626, EC 2.6.1.-). Catalysed by branched-chain amino acid aminotransferase: FSB73_15865.
* 2-(4'-Methylthio)butylmalic acid <=> 3-(4'-Methylthio)butylmalic acid (R08628, EC 4.2.1.170). Catalysed by 3-isopropylmalate/(R)-2-methylmalate dehydratase large subunit: leuC.
* 2-(5'-Methylthio)pentylmalic acid <=> 3-(5'-Methylthio)pentylmalic acid (R08634, EC 4.2.1.170). Catalysed by 3-isopropylmalate/(R)-2-methylmalate dehydratase large subunit: leuC.
* 2-(6'-Methylthio)hexylmalic acid <=> 3-(6'-Methylthio)hexylmalic acid (R08641, EC 4.2.1.170). Catalysed by 3-isopropylmalate/(R)-2-methylmalate dehydratase large subunit: leuC.
* 2-(7'-Methylthio)heptylmalic acid <=> 3-(7'-Methylthio)heptylmalic acid (R08645, EC 4.2.1.170). Catalysed by 3-isopropylmalate/(R)-2-methylmalate dehydratase large subunit: leuC.

Modules complete in this genome
* Valine/isoleucine biosynthesis, pyruvate => valine / 2-oxobutanoate => isoleucine (M00019)
* Citrate cycle, first carbon oxidation, oxaloacetate => 2-oxoglutarate (M00010)
* Leucine biosynthesis, 2-oxoisovalerate => 2-oxoisocaproate (M00432)
